GCA_025147325.1 (dienerlab/2026_strain_course): mycothiol biosynthesis
Organism: an organism or community that the file does not name
4 reactions and 1 gene.

1. 1D-myo-inositol-3-phosphate lyase (isomerizing) (rxn05072_c0), EC 5.5.1.4
   D-glucose-6-phosphate <-> Inositol 3-phosphate  (cytosol)
   Genes: CP102262_1_1567
   KEGG R07324; MetaNetX MNXR101575

2. 1D-myo-inositol-3-phosphate lyase (isomerizing) (rxn15668_c0), EC 5.5.1.4
   6-O-phosphonato-alpha-D-glucopyranose <-> Inositol 3-phosphate  (cytosol)
   Genes: CP102262_1_1567

3. 1D-myo-inositol-3-phosphate lyase (isomerizing) (rxn15669_c0), EC 5.5.1.4
   beta-D-Glucose 6-phosphate <-> Inositol 3-phosphate  (cytosol)
   Genes: CP102262_1_1567

4. myo-Inositol Synthesis (rxn33927_c0), EC 5.5.1.4
   H2O + D-glucose-6-phosphate -> Phosphate + L-Inositol  (cytosol)
   Genes: CP102262_1_1567